Others in Pseudomonas aeruginosa 19BR
Subsystem of AGORA2 Pseudomonas aeruginosa 19BR, a genome-scale metabolic model of Pseudomonas aeruginosa 19BR, version 2.01. It holds 6 reactions and 12 genes.
Reactions are grouped by the subsystem they have in other AGORA2 strains.

1. NG,NG-Dimethyl-L-arginine dimethylamidohydrolase, EC 3.5.3.18
   NG,NG-Dimethyl-L-arginine + Water <=> L-citrulline + Dimethylamine  (cytoplasm)
   Genes: IAI_RS0106235
   MetaNetX MNXR7023

2. Malonate decarboxylase, EC 4.1.1.89
   Malonate + proton => Acetate + Carbon dioxide  (cytoplasm)
   Genes: unknown gene and IAI_RS0101060 and unknown gene and IAI_RS0101080 and IAI_RS0101075 and IAI_RS0101070 and unknown gene
   MetaNetX MNXR8903

3. Protein arginine iminohydrolase
   L-Arginyl-Protein + Water + proton <=> Ammonium + Protein L-citrulline  (cytoplasm)
   Genes: IAI_RS0107915

4. NADPH protein-disulfide oxidoreductase
   Nicotinamide adenine dinucleotide phosphate + Protein dithiol <=> proton + Nicotinamide adenine dinucleotide phosphate - reduced + Protein disulfide  (cytoplasm)
   Genes: IAI_RS0127900 or IAI_RS0113200
   MetaNetX MNXR7442

5. triphosphoribosyl-dephospho-CoA synthase
   ATP + Dephospho-CoA + proton <=> Adenine + 2-(5-triphosphoribosyl)-3-dephospho-CoA  (cytoplasm)
   Genes: IAI_RS0126820 or IAI_RS0102075 or WP_003094968.1

6. Peptide-methionine thioredoxin-disulfide S-oxidoreductase
   Water + Peptide-L-methionine + Oxidized thioredoxin <=> Peptide-L-methionine (R)-S-oxide + Reduced thioredoxin  (cytoplasm)
   Genes: IAI_RS0116655
   MetaNetX MNXR85179

Genes: IAI_RS0106235, IAI_RS0101060, IAI_RS0101080, IAI_RS0101075, IAI_RS0101070, IAI_RS0107915, IAI_RS0127900, IAI_RS0113200, IAI_RS0126820, IAI_RS0102075, WP_003094968.1, IAI_RS0116655